Organism: Rattus norvegicus
Category: Metabolic
Propagated by homology from PW024065

Summary:
A triglyceride (TG, triacylglycerol, TAG, or triacylglyceride) is an ester derived from glycerol and three fatty acids. Triglycerides are the main constituents of body fat in humans and other animals, as well as vegetable fat. They are also present in the blood to enable the bidirectional transference of adipose fat and blood glucose from the liver, and are a major component of human skin oils (Wikipedia). De novo biosynthesis of triglycerides is also known as the phosphatidic acid pathway, and it is mainly associated with the liver and adipose tissue. All membrane-localized enzymes are coloured dark green in the image. First, dihydroxyacetone phosphate (or glycerone phosphate) from glycolysis is used by the cytosolic enzyme glycerol-3-phosphate dehydrogenase [NAD(+)] to synthesize sn-glycerol 3-phosphate. Second, the mitochondrial outer membrane enzyme glycerol-3-phosphate acyltransferase esterifies an acyl-group to the sn-1 position of sn-glycerol 3-phosphate to form 1-acyl-sn-glycerol 3-phosphate (lysophosphatidic acid or LPA). The next three steps are localized to the endoplasmic reticulum membrane. The enzyme 1-acyl-sn-glycerol-3-phosphate acyltransferase converts LPA into phosphatidic acid (1,2-diacyl-sn-glycerol 3-phosphate) by esterifying an acyl-group to the sn-2 position of the glycerol backbone. Next, magnesium-dependent phosphatidate phosphatase catalyzes the conversion of phosphatidic acid into diacylglycerol. Last, the enzyme diacylglycerol O-acyltransferase synthesizes triacylglycerol from diacylglycerol and a fatty acyl-CoA.

Reactions and transport:
1. NADH + Dihydroxyacetone phosphate + Hydrogen Ion => NAD + Glycerol 3-phosphate; enzyme: Glycerol-3-phosphate dehydrogenase [NAD(+)], cytoplasmic (Gpd1l)
2. Meadoyl-CoA + Glycerol 3-phosphate => Coenzyme A + LPA(20:3(5Z,8Z,11Z)/0:0); enzyme: Glycerol-3-phosphate acyltransferase 2, mitochondrial (Gpat2)
3. Transport: LPA(20:3(5Z,8Z,11Z)/0:0) [Mitochondrial Outer Membrane] => LPA(20:3(5Z,8Z,11Z)/0:0) [Endoplasmic Reticulum Membrane]
4. LPA(20:3(5Z,8Z,11Z)/0:0) + Erucoyl-CoA => Coenzyme A + PA(20:3(5Z,8Z,11Z)/22:1(13Z)); enzyme: 1-acylglycerol-3-phosphate O-acyltransferase 1
5. Water + PA(20:3(5Z,8Z,11Z)/22:1(13Z)) => Phosphate + DG(20:3(5Z,8Z,11Z)/22:1(13Z)/0:0); enzyme: Lipin 2
6. DG(20:3(5Z,8Z,11Z)/22:1(13Z)/0:0) + Erucoyl-CoA => Coenzyme A + TG(20:3(5Z,8Z,11Z)/22:1(13Z)/22:1(13Z)); enzyme: Diacylglycerol O-acyltransferase (Dgat1)

Linked pathways:
Glycolysis via Dihydroxyacetone phosphate

Proteins:
Glycerol-3-phosphate dehydrogenase [NAD(+)] (Gpd1l, D3ZAP9); Glycerol-3-phosphate acyltransferase 2, mitochondrial (Gpat2, D3ZI76); 1-acylglycerol-3-phosphate O-acyltransferase 1; Lipin 2; Diacylglycerol O-acyltransferase 1 (Dgat1, Q9ERM3)

Metabolites:
Coenzyme A; DG(20:3(5Z,8Z,11Z)/22:1(13Z)/0:0); Dihydroxyacetone phosphate; Erucoyl-CoA; Glycerol 3-phosphate; Hydrogen Ion; LPA(20:3(5Z,8Z,11Z)/0:0); Meadoyl-CoA; NAD; NADH; PA(20:3(5Z,8Z,11Z)/22:1(13Z)); Phosphate; TG(20:3(5Z,8Z,11Z)/22:1(13Z)/22:1(13Z)); Water

Pathway: De Novo Triacylglycerol Biosynthesis TG(20:3(5Z,8Z,11Z)/22:1(13Z)/22:1(13Z)) (SMP0091934, PW092955)